Lactobacillus casei strain P1 (Tjmoutinho/Lactobacillus): Fatty acid biosynthesis
Organism: Lacticaseibacillus casei
12 reactions and 5 genes.
The model file names no subsystems; reactions are grouped by the subsystem or pathway that their identifiers have in BiGG, VMH, KEGG or MetaCyc, so a group may be only a fragment of its pathway.

1. [Acyl-carrier-protein] acetyltransferase
   CoA + H+ + hexadecanoyl-acp <-> Palmitoyl-CoA + ACP  (cytosol)
   Genes: 1582__SBML_DOTiSBML_DOT__peg_._1829

2. Malonyl-CoA:[acyl-carrier-protein] S-malonyltransferase, EC 2.3.1.39, 2.3.1.85, 2.3.1.86
   H+ + Malonyl-CoA + ACP <-> CoA + Malonyl-acyl-carrierprotein-  (cytosol)
   Genes: 1582__SBML_DOTiSBML_DOT__peg_._1829

3. butyryl-[acyl-carrier protein]:malonyl-[acyl-carrier-protein] C-acyltransferase (decarboxylating), EC 2.3.1.179, 2.3.1.180, 2.3.1.41
   Butyryl-ACP + Malonyl-acyl-carrierprotein- -> CO2 + 3-Oxohexanoyl-[acp] + ACP  (cytosol)
   Genes: 1582__SBML_DOTiSBML_DOT__peg_._1827 and 1582__SBML_DOTiSBML_DOT__peg_._1832

4. acetyl-CoA:[acyl-carrier-protein] S-acetyltransferase, EC 2.3.1.179, 2.3.1.180, 2.3.1.38
   Acetyl-CoA + ACP <-> CoA + Acetyl-ACP  (cytosol)
   Genes: 1582__SBML_DOTiSBML_DOT__peg_._1827 and 1582__SBML_DOTiSBML_DOT__peg_._1832

5. Acyl-[acyl-carrier-protein]:malonyl-[acyl-carrier-protein] C-acyltransferase (decarboxylating), EC 2.3.1.179, 2.3.1.180, 2.3.1.41
   Malonyl-acyl-carrierprotein- + Acetyl-ACP -> CO2 + Acetoacetyl-ACP + ACP  (cytosol)
   Genes: 1582__SBML_DOTiSBML_DOT__peg_._1827 and 1582__SBML_DOTiSBML_DOT__peg_._1832

6. hexanoyl-[acyl-carrier protein]:malonyl-[acyl-carrier-protein] C-acyltransferase (decarboxylating), EC 2.3.1.179, 2.3.1.180, 2.3.1.41
   H+ + Hexanoyl-ACP + Malonyl-acyl-carrierprotein- -> CO2 + 3-oxooctanoyl-acp + ACP  (cytosol)
   Genes: 1582__SBML_DOTiSBML_DOT__peg_._1827 and 1582__SBML_DOTiSBML_DOT__peg_._1832

7. Decanoyl-[acyl-carrier protein]:malonyl-[acyl-carrier-protein] C-acyltransferase (decarboxylating), EC 2.3.1.179, 2.3.1.180, 2.3.1.41
   Decanoyl-ACP + Malonyl-acyl-carrierprotein- -> CO2 + 3-oxododecanoyl-acp + ACP  (cytosol)
   Genes: 1582__SBML_DOTiSBML_DOT__peg_._1827 and 1582__SBML_DOTiSBML_DOT__peg_._1832

8. dodecanoyl-[acyl-carrier-protein]:malonyl-[acyl-carrier-protein] C-acyltransferase (decarboxylating), EC 2.3.1.179, 2.3.1.180, 2.3.1.41
   Dodecanoyl-ACP + Malonyl-acyl-carrierprotein- -> CO2 + 3-oxotetradecanoyl-acp + ACP  (cytosol)
   Genes: 1582__SBML_DOTiSBML_DOT__peg_._1827 and 1582__SBML_DOTiSBML_DOT__peg_._1832

9. Tetradecanoyl-[acyl-carrier protein]:malonyl-[acyl-carrier-protein] C-acyltransferase (decarboxylating), EC 2.3.1.179, 2.3.1.180, 2.3.1.41
   Myristoyl-ACP + Malonyl-acyl-carrierprotein- -> CO2 + 3-oxohexadecanoyl-acp + ACP  (cytosol)
   Genes: 1582__SBML_DOTiSBML_DOT__peg_._1827 and 1582__SBML_DOTiSBML_DOT__peg_._1832

10. Octanoyl-[acyl-carrier protein]:malonyl-[acyl-carrier-protein] C-acyltransferase (decarboxylating), EC 2.3.1.179, 2.3.1.180, 2.3.1.41
   Octanoyl-ACP + Malonyl-acyl-carrierprotein- -> CO2 + 3-oxodecanoyl-acp + ACP  (cytosol)
   Genes: 1582__SBML_DOTiSBML_DOT__peg_._1827 and 1582__SBML_DOTiSBML_DOT__peg_._1832

11. Palmitate:CoA ligase (AMP-forming), EC 6.2.1.3
   ATP + CoA + Palmitate -> PPi + AMP + H+ + Palmitoyl-CoA  (cytosol)
   Genes: 1582__SBML_DOTiSBML_DOT__peg_._832

12. Acetyl-CoA:carbon-dioxide ligase (ADP-forming), EC 6.4.1.2
   ATP + Acetyl-CoA + H2CO3 <-> ADP + Phosphate + H+ + Malonyl-CoA  (cytosol)
   Genes: 1582__SBML_DOTiSBML_DOT__peg_._647

Genes: 1582__SBML_DOTiSBML_DOT__peg_._1827, 1582__SBML_DOTiSBML_DOT__peg_._1832, 1582__SBML_DOTiSBML_DOT__peg_._1829, 1582__SBML_DOTiSBML_DOT__peg_._832, 1582__SBML_DOTiSBML_DOT__peg_._647